# Thiamine metabolism - Streptococcus intermedius B196
KEGG pathway sib00730
Organism: Streptococcus intermedius B196 (Prokaryotes > Bacteria > Bacilli > Streptococcus)
Projected from a reference pathway through KEGG orthologs, so not all of it need apply to this organism.
Class: Metabolism > Metabolism of cofactors and vitamins

[Reactions]
- Adenylyl-[sulfur-carrier protein] => Thiocarboxy-[sulfur-carrier protein]. [Enzyme]-S-sulfanylcysteine + Adenylyl-[sulfur-carrier protein] + Reduced acceptor <=> AMP + Thiocarboxy-[sulfur-carrier protein] + [Enzyme]-cysteine + Acceptor (R07461, EC 2.8.1.4). Catalysed by tRNA uracil 4-sulfurtransferase: thiI (SIR_0915).
- Thiamin monophosphate => Thiamine. Thiamin monophosphate + H2O <=> Thiamine + Orthophosphate (R02135, EC 3.1.3.100). Catalysed by ribosome biogenesis GTPase / thiamine phosphate phosphatase: rsgA (SIR_0203).
- Thiamine => Thiamin diphosphate. ATP + Thiamine <=> AMP + Thiamin diphosphate (R00619, EC 2.7.6.2). Catalysed by thiamine pyrophosphokinase: SIR_0205.
- Thiamin diphosphate => Thiamin monophosphate. Thiamin diphosphate + H2O <=> Thiamin monophosphate + Orthophosphate (R00615, EC 3.6.1.-). Catalysed by ribosome biogenesis GTPase / thiamine phosphate phosphatase: rsgA.
- Thiamin diphosphate => Thiamin triphosphate. Thiamin diphosphate + ADP <=> Thiamin triphosphate + AMP (R11319, EC 2.7.4.3). Catalysed by adenylate kinase: adk (SIR_1739).
- [Enzyme]-cysteine + L-Cysteine => [Enzyme]-S-sulfanylcysteine. [Enzyme]-cysteine + L-Cysteine <=> [Enzyme]-S-sulfanylcysteine + L-Alanine (R07460, EC 2.8.1.7). Catalysed by cysteine desulfurase: csdA (SIR_0564), SIR_0916.
